# Cardiolipin Biosynthesis CL(a-13:0/a-15:0/i-16:0/i-12:0)[rac] (SMP0360618)

Organism: Homo sapiens
Category: Metabolite Pathway / Metabolic

## Summary
Cardiolipin (CL) is an important component of the inner mitochondrial membrane where it constitutes about 20% of the total lipid composition. It is essential for the optimal function of numerous enzymes that are involved in mitochondrial energy metabolism (Wikipedia). Cardiolipin biosynthesis occurs mainly in the mitochondria, but there also exists an alternative synthesis route for CDP-diacylglycerol that takes place in the endoplasmic reticulum. This second route may supplement this pathway. All membrane-localized enzymes are coloured dark green in the image. First, dihydroxyacetone phosphate (or glycerone phosphate) from glycolysis is used by the cytosolic enzyme glycerol-3-phosphate dehydrogenase [NAD(+)] to synthesize sn-glycerol 3-phosphate. Second, the mitochondrial outer membrane enzyme glycerol-3-phosphate acyltransferase esterifies an acyl-group to the sn-1 position of sn-glycerol 3-phosphate to form 1-acyl-sn-glycerol 3-phosphate (lysophosphatidic acid or LPA). Third, the enzyme 1-acyl-sn-glycerol-3-phosphate acyltransferase converts LPA into phosphatidic acid (PA or 1,2-diacyl-sn-glycerol 3-phosphate) by esterifying an acyl-group to the sn-2 position of the glycerol backbone. PA is then transferred to the inner mitochondrial membrane to continue cardiolipin synthesis. Fourth, magnesium-dependent phosphatidate cytidylyltransferase catalyzes the conversion of PA into CDP-diacylglycerol. Fifth, CDP-diacylglycerol--glycerol-3-phosphate 3-phosphatidyltransferase synthesizes phosphatidylglycerophosphate (PGP). Sixth, phosphatidylglycerophosphatase and protein-tyrosine phosphatase dephosphorylates PGP to form phosphatidylglycerol (PG). Last, cardiolipin synthase catalyzes the synthesis of cardiolipin by transferring a phosphatidyl group from a second CDP-diacylglycerol to PG. It requires a divalent metal cation cofactor.

## Reactions among these elements
1. Dihydroxyacetone phosphate + NADH => Glycerol 3-phosphate + NAD; catalyst: Glycerol-3-phosphate dehydrogenase [NAD(+)], cytoplasmic (GPD1)
2. Anteisotridecanoyl-CoA + Glycerol 3-phosphate => Coenzyme A + LysoPA(a-13:0/0:0); catalyst: Glycerol-3-phosphate acyltransferase (GPAM)
3. LysoPA(a-13:0/0:0) + Anteisopentadecanoyl-CoA => PA(a-13:0/a-15:0) + Coenzyme A; catalyst: 1-Acyl-sn-glycerol-3-phosphate acyltransferase epsilon (AGPAT5)
4. Cytidine triphosphate + PA(a-13:0/a-15:0) => Pyrophosphate + CDP-DG(a-13:0/a-15:0); catalyst: Phosphatidate cytidylyltransferase 2 (CDS2)
5. CDP-DG(a-13:0/a-15:0) + Glycerol 3-phosphate => PGP(a-13:0/a-15:0) + Cytidine monophosphate; catalyst: CDP-diacylglycerol--glycerol-3-phosphate 3-phosphatidyltransferase, mitochondrial (PGS1)

## Proteins
Glycerol-3-phosphate dehydrogenase [NAD(+)], cytoplasmic (GPD1, P21695); 1-Acyl-sn-glycerol-3-phosphate acyltransferase epsilon (AGPAT5, Q9NUQ2); Phosphatidate cytidylyltransferase 2 (CDS2, O95674); CDP-diacylglycerol--glycerol-3-phosphate 3-phosphatidyltransferase, mitochondrial (PGS1, Q32NB8); Phosphatidylglycerophosphatase and protein-tyrosine phosphatase 1 (PTPMT1, Q8WUK0); Cardiolipin synthase (CRLS1, Q9UJA2); Glycerol-3-phosphate acyltransferase

## Genes in the diagram
GPAM

## Metabolites
Anteisopentadecanoyl-CoA; Anteisotridecanoyl-CoA; CDP-DG(a-13:0/a-15:0); CDP-DG(i-16:0/i-12:0); Coenzyme A; Cytidine monophosphate; Cytidine triphosphate; Dihydroxyacetone phosphate; Glycerol 3-phosphate; Hydrogen Ion; LysoPA(a-13:0/0:0); NAD; NADH; PA(a-13:0/a-15:0); PG(16:0/16:0); PGP(a-13:0/a-15:0); Phosphate; Pyrophosphate; Water

## References
PMID 16678169, PMID 21173190, PMID 22409430, PMID 18238778, PMID 16460752, PMID 24549054, PMID 7772607, PMID 14702039, PMID 17974005